Path2Models BMID000000140722: Sulfur metabolism
Organism: Megasphaera elsdenii DSM 20460
7 reactions and 8 genes.
The model assigns no subsystems; reactions are grouped by the KEGG pathway of their KEGG reaction, so a group may be only a fragment of its pathway. Arrows are two-way because the pipeline did not curate directions.

- acetate + L-cysteine zwitterion ⇌ O-acetyl-L-serine zwitterion + hydrogen sulfide in the intracellular. O3-acetyl-L-serine:hydrogen-sulfide 2-amino-2-carboxyethyltransferase (EC 2.5.1.47, 2.5.1.49, 2.5.1.65, 4.2.99.8), encoded by MELS_0643 or MELS_1718.
- CoA + O-acetyl-L-serine zwitterion ⇌ acetyl-CoA(4-) + L-serine in the intracellular. acetyl-CoA:L-serine O-acetyltransferase (EC 2.3.1.30), encoded by MELS_0644.
- CoA + O-succinyl-L-homoserinate(1-) ⇌ L-homoserine zwitterion + succinyl-CoA(5-) in the intracellular. Succinyl-CoA:L-homoserine O-succinyltransferase (EC 2.3.1.46), encoded by MELS_2190.
- H(+) + AMP + HSO(3)(-) + FAD ⇌ adenosine 5'-phosphosulfate + FADH2 in the intracellular. AMP,sulfite:acceptor oxidoreductase (adenosine-5'-phosphosulfate-forming) (EC 1.8.99.2), encoded by MELS_1712 or MELS_1713.
- H(+) + ATP + sulfate ⇌ diphosphate(3-) + adenosine 5'-phosphosulfate in the intracellular. ATP:sulfate adenylyltransferase (EC 2.7.7.4), encoded by MELS_1710 or MELS_1711.
- H(+) + sulfate + ADP ⇌ adenosine 5'-phosphosulfate + phosphate in the intracellular. ADP:sulfate adenylyltransferase (EC 2.7.7.5), encoded by MELS_1710 or MELS_1711.
- H2O + adenosine 5'-phosphosulfate ⇌ 2 H(+) + AMP + sulfate in the intracellular. Adenylylsulfate sulfohydrolase (EC 3.6.2.1), encoded by MELS_1710 or MELS_1711.